A KEGG organism pathway
Organism: Yersinia pestis KIM10+ (biovar Mediaevalis) (Prokaryotes > Bacteria > Enterobacteria > Yersinia)
Derived from the reference map by orthology, which does not show that the pathway is active here.

Reaction sequence 1
1) L-Serine => O-Acetyl-L-serine. L-Serine + Acetyl-CoA <=> O-Acetyl-L-serine + CoA (R00586, EC 2.3.1.30). Catalysed by serine O-acetyltransferase: cysE (y0072).
2) O-Acetyl-L-serine + Hydrogen sulfide => L-Cysteine. O-Acetyl-L-serine + Hydrogen sulfide <=> L-Cysteine + Acetate (R00897, EC 2.5.1.47). Catalysed by cysteine synthase: cysK (y1489), cysK (y4039).

Reaction sequence 2 (genes listed for only part of it)
1) Sulfate <=> Adenylyl sulfate. ATP + Sulfate <=> Diphosphate + Adenylyl sulfate (R00529, EC 2.7.7.4). Catalysed by sulfate adenylyltransferase subunit 1: cysN (y0824); sulfate adenylyltransferase subunit 2: cysD (y0823).
2) Adenylyl sulfate => 3'-Phosphoadenylyl sulfate. ATP + Adenylyl sulfate <=> ADP + 3'-Phosphoadenylyl sulfate (R00509, EC 2.7.1.25). Catalysed by adenylylsulfate kinase: cysC (y0825).
3) 3'-Phosphoadenylyl sulfate => Sulfite. Reaction R02021. No gene is listed for this step.
4) Sulfite <=> Hydrogen sulfide. Hydrogen sulfide + 3 NADP+ + 3 H2O <=> Sulfite + 3 NADPH + 3 H+ (R00858, EC 1.8.1.2). Catalysed by sulfite reductase (NADPH) flavoprotein alpha-component: cysJ (y0818); sulfite reductase (NADPH) hemoprotein beta-component: cysI (y0819).

Further reactions
  3'-Phosphoadenylyl sulfate => Adenylyl sulfate. 3'-Phosphoadenylyl sulfate + H2O <=> Adenylyl sulfate + Orthophosphate (R00508, EC 3.1.3.7). Catalysed by 3'(2'), 5'-bisphosphate nucleotidase: cysQ (y0654).
  Dimethyl sulfoxide => Dimethyl sulfide. Dimethyl sulfide + Menaquinone + H2O <=> Dimethyl sulfoxide + Menaquinol (R09501, EC 1.8.5.3). Catalysed by anaerobic dimethyl sulfoxide reductase subunit A: dmsA (y0864), y1519; anaerobic dimethyl sulfoxide reductase subunit B: dmsB (y0865), dmsB (y1518); anaerobic dimethyl sulfoxide reductase subunit C: dmsC (y0866).
  Thiosulfate => Sulfite. Thiosulfate + Cyanide ion <=> Sulfite + Thiocyanate (R01931, EC 2.8.1.1). Catalysed by thiosulfate/3-mercaptopyruvate sulfurtransferase: sseA (y2995); thiosulfate sulfurtransferase: glpE (y3899).
  L-Homoserine => O-Succinyl-L-homoserine. Succinyl-CoA + L-Homoserine <=> CoA + O-Succinyl-L-homoserine (R01777, EC 2.3.1.46). Catalysed by homoserine O-succinyltransferase/O-acetyltransferase: metA (y0013).
  Taurine => Sulfite. Taurine + 2-Oxoglutarate + Oxygen <=> Sulfite + Aminoacetaldehyde + Succinate + CO2 (R05320, EC 1.14.11.17). Catalysed by taurine dioxygenase: tauD (y3966).
  Alkanesulfonate => Sulfite. Alkanesulfonate + Reduced FMN + Oxygen <=> Aldehyde + FMN + Sulfite + H2O (R07210, EC 1.14.14.5). Catalysed by FMN reductase: y0246; alkanesulfonate monooxygenase: y0244.
  Methanesulfonic acid => Sulfite. Methanesulfonic acid + Reduced FMN + Oxygen <=> FMN + Sulfite + H2O + Formaldehyde (R10206, EC 1.14.14.34, 1.14.14.5). Catalysed by FMN reductase: y0246; alkanesulfonate monooxygenase: y0244.

Other genes on the map
  cysP (y1466): thiosulfate binding periplasmic protein of sulfate/thiosulfate ABC transporter [K02048]
  sbp (y0058): periplasmic sulfate-binding protein of sulfate/thiosulfate ABC transporter [K02048, K23163]
  cysU (y1467): inner membrane permease T of sulfate/thiosulfate ABC transporter [K02046]
  cysW (y1468): sulfate/thiosulfate permease [K02047]
  cysA (y1469): ATP-binding component of sulfate permease [K02045; EC 7.3.2.3]
  tauA (y3963): taurine-binding periplasmic protein of taurine ABC transport system [K15551]
  tauC (y3965): taurine ABC transport system inner membrane permease protein [K15552]
  tauB (y3964): taurine ATP-binding component of ABC transport system [K10831; EC 7.6.2.7]
  ssuA (y0245): solute-binding periplasmic protein of aliphatic sulfonates, ABC transporter [K15553]
  ssuC (y0243): putative transport system permease protein of aliphatic sulfonates ABC transporter [K15554]
  ssuB (y0242): putative ATP-binding component of a transport system of aliphatic sulfonates ABC transporter [K15555; EC 7.6.2.14]

Compounds on the reference map, across all species
Acetate; Succinate; 3'-Phosphoadenylyl sulfate; Adenosine 3',5'-bisphosphate; Sulfate; L-Serine; Acetaldehyde; Sulfur; Sulfite; L-Cysteine; L-Homocysteine; Adenylyl sulfate; Taurine; L-Homoserine; Hydrogen sulfide; Thiosulfate; Methanethiol; Dimethyl sulfide; O-Acetyl-L-serine; O-Succinyl-L-homoserine; Trithionate; Tetrathionate; 2-(Methylthio)ethanesulfonate; S,S-Dimethyl-beta-propiothetin; 3-(Methylthio)propanoate; Dimethyl sulfone; Dimethyl sulfoxide; Methanesulfonic acid; Alkanesulfonate; Polysulfide; 3-(Methylthio)propanoyl-CoA; 3-(Methylthio)acryloyl-CoA

Name of this pathway: Sulfur metabolism - Yersinia pestis KIM10+ (biovar Mediaevalis)
KEGG pathway ypk00920
Class: Metabolism > Energy metabolism

Sulfur is an essential element for life and the metabolism of organic sulfur compounds plays an important role in the global sulfur cycle. Sulfur occurs in various oxidation states ranging from +6 in sulfate to -2 in sulfide (H2S). Sulfate reduction can occur in both an energy consuming assimilatory pathway and an energy producing dissimilatory pathway. The assimilatory pathway, which is found in a wide range of organisms, produces reduced sulfur compounds for the biosynthesis of S-containing amino acids and does not lead to direct excretion of sulfide. In the dissimilatory pathway, which is restricted to obligatory anaerobic bacterial and archaeal lineages, sulfate (or sulfur) is the terminal electron acceptor of the respiratory chain producing large quantities of inorganic sulfide. Both pathways start from the activation of sulfate by reaction with ATP to form adenylyl sulfate (APS). In the assimilatory pathway APS is converted to 3'-phosphoadenylyl sulfate (PAPS) and then reduced to sulfite, and sulfite is further reduced to sulfide by the assimilatory sulfite reductase. In the dissimilatory pathway APS is directly reduced to sulfite, and sulfite is further reduced to sulfide by the dissimilatory sulfite reductase. The capacity for oxidation of sulfur is quite widespread among bacteria and archaea, comprising phototrophs and chemolithoautotrophs. The SOX (sulfur-oxidation) system is a well-known sulfur oxidation pathway and is found in both photosynthetic and non-photosynthetic sulfur-oxidizing bacteria. Green sulfur bacteria and purple sulfur bacteria carry out anoxygenic photosynthesis with reduced sulfur compounds such as sulfide and elemental sulfur, as well as thiosulfate (in some species with the SOX system), as the electron donor for photoautotrophic growth. In some chemolithoautotrophic sulfur oxidizers (such as Thiobacillus denitrificans), it has been suggested that dissimilatory sulfur reduction enzymes operate in the reverse direction, forming a sulfur oxidation pathway from sulfite to APS and then to sulfate.

Modules complete in this genome
  Cysteine biosynthesis, serine => cysteine (M00021)
